N-glycan degradation in Escherichia coli KTE3
Subsystem of AGORA2 Escherichia coli KTE3, a genome-scale metabolic model of Escherichia coli KTE3, version 2.01. It holds 8 reactions and 9 genes.

1. CMP-N-acetylneuraminate:alpha-N-acetylneuraminyl-2,3-beta-D-galactoside alpha-2,8-N-acetylneuraminyltransferase
   CMP-N-acetyl-beta-neuraminate(2-) + alpha-N-acetylneuraminosyl-(2->3)-beta-D-galactosyl-(1->4)-beta-D-glucosylceramide(1-) <=> CMP + GD3 + H+  (cytosol)
   Genes: WAU_RS18620 or WP_000347226.1

2. CMP-N-acetylneuraminate:alpha-N-acetylneuraminyl-2,3-beta-D-galactoside alpha-2,8-N-acetylneuraminyltransferase
   alpha-N-Acetylneuraminyl-2,3-beta-D-galactosyl-R + CMP-N-acetyl-beta-neuraminate(2-) <=> alpha-N-Acetylneuraminyl-2,8-alpha-N-acetylneuraminyl-2,3-beta-D- galactosyl-R + CMP + H+  (cytosol)
   Genes: WAU_RS18620 or WP_000347226.1

3. Acylneuraminyl hydrolase
   N-acetylneuraminate + GT1b <=> GQ1 + H2O  (cytosol)
   Genes: WP_000871492.1

4. Acylneuraminyl hydrolase
   N-acetylneuraminate + D-galactosyl-N-acylsphingosine + H+ <=> N-Acetylneuraminyl-Galactosylceramide + H2O  (cytosol)
   Genes: WP_000871492.1

5. beta-L-galactose-1-phosphate phosphohydrolase
   D-galactopyranose 1-phosphate + H2O <=> L-Galactose + phosphate  (cytosol)
   Genes: WP_001513821.1

6. Dolichyl-beta-D-mannosyl-phosphate dolichylphosphohydrolase
   Dolichyl phosphate D-mannose, human liver homolog + 10 H2O <=> dolichyl phosphate(2-) + 10 H+ + 10 D-Mannose  (cytosol)
   Genes: WP_001514031.1

7. D-Galactosyl-N-acetyl-D-galactosaminyl-(N-acetylneuraminyl)-D- galactosyl-D-glucosylceramide galactohydrolase
   ganglioside GM1 + H2O <=> N-Acetyl-D-galactosaminyl-1,4-beta-N-acetylneuraminyl-2,3-alpha-D- galactosyl-1,4-beta-D-glucosylceramide + D-Galactose  (cytosol)
   Genes: WAU_RS18920 or WP_000177872.1

8. UDP-alpha-D-galactose:D-galactosyl-(1->4)-beta-D-glucosyl-R 3-beta-galactosyltransferase
   D-Galactosyl-1,4-beta-D-glucosyl-R + UDP-D-galactose(2-) <=> D-Galactosyl-1,3-beta-D-galactosyl-1,4-beta-D-glucosyl-R + H+ + UDP  (cytosol)
   Genes: WP_000139678.1 or WAU_RS19720

Genes: WAU_RS18620, WP_000347226.1, WP_000871492.1, WP_001513821.1, WP_001514031.1, WAU_RS18920, WP_000177872.1, WP_000139678.1, WAU_RS19720